AGORA2 Clostridium perfringens B str ATCC 3626: Cholesterol metabolism
Organism: Clostridium perfringens B str ATCC 3626
5 reactions and 6 genes.

1. Dimethylallyltranstransferase (DMATT), EC 2.5.1.1
   Dimethylallyl diphosphate + Isopentenyl diphosphate -> Geranyl diphosphate + Diphosphate  (cytosol)
   Genes: unknown gene and AC1_RS10955 and unknown genes

2. Geranyltranstransferase (GRTT), EC 2.5.1.10
   Geranyl diphosphate + Isopentenyl diphosphate -> Farnesyl diphosphate + Diphosphate  (cytosol)
   Genes: (AC1_RS10955 and unknown genes or AC1_RS10955

3. Farnesyltranstransferase (FRTT), EC 2.5.1.29
   Farnesyl diphosphate + Isopentenyl diphosphate -> 2-trans,6-trans,10-trans-geranylgeranyl diphosphate(3-) + Diphosphate  (cytosol)
   Genes: AC1_RS07565 or AC1_RS01070

4. Farnesyltranstransferase (Trans, Trans, Cis-Geranylgeranyl Diphosphate-Generating) (FT), EC 2.5.1.-
   Farnesyl diphosphate + Isopentenyl diphosphate -> Diphosphate + trans,trans,cis-Geranylgeranyl diphosphate  (cytosol)
   Genes: AC1_RS13735 or AC1_RS03785

5. Squalene epoxidase (nad[c]) (SQLE)
   H+ + NADH + O2 + squalene -> (S)-2,3-epoxysqualene + H2O + NAD+  (cytosol)
   Genes: WP_003452125.1